SRR9206405.asm1 (Gibbons-Lab/2021_microbiome_course_data): Tyrosine, Tryptophan, and Phenylalanine Metabolism
Organism: an organism or community that the file does not name
21 reactions and 27 genes.
The model file names no subsystems; reactions are grouped by the subsystem or pathway that their identifiers have in BiGG, VMH, KEGG or MetaCyc, so a group may be only a fragment of its pathway.

reaction | equation | compartment | EC | gene rule | PMID
3-deoxy-D-arabino-heptulosonate 7-phosphate synthetase | D-Erythrose 4-phosphate + H2O + Phosphoenolpyruvate => 2-Dehydro-3-deoxy-D-arabino-heptonate 7-phosphate + Phosphate | cytosol | 2.5.1.54 | k141_65_19 | -
3-dehydroquinate synthase | 2-Dehydro-3-deoxy-D-arabino-heptonate 7-phosphate => 3-Dehydroquinate + Phosphate | cytosol | 4.2.3.4 | k141_45_124 | -
3-dehydroquinate dehydratase, irreversible | 3-Dehydroquinate => 3-Dehydroshikimate + H2O | cytosol | 4.2.1.10 | k141_34_25 or k141_45_124 or k141_54_282 | -
Shikimate dehydrogenase | 3-Dehydroshikimate + H+ + NADPH <=> NADP+ + Shikimate | cytosol | 1.1.1.25, 1.1.1.282 | k141_20_53 or k141_45_124 | -
Shikimate kinase | ATP + Shikimate => ADP + H+ + Shikimate 5-phosphate | cytosol | 2.7.1.71 | k141_35_127 or k141_45_124 | -
3-phosphoshikimate 1-carboxyvinyltransferase | Phosphoenolpyruvate + Shikimate 5-phosphate <=> 5-O-(1-Carboxyvinyl)-3-phosphoshikimate + Phosphate | cytosol | 2.5.1.19 | k141_45_124 or k141_45_130 | -
Chorismate synthase | 5-O-(1-Carboxyvinyl)-3-phosphoshikimate => Chorismate + Phosphate | cytosol | 4.2.3.5 | k141_14_48 | -
Anthranilate synthase | Chorismate + L-Glutamine => Anthranilate + L-Glutamate + H+ + Pyruvate | cytosol | 4.1.3.27 | k141_53_17 or k141_53_18 or (k141_53_17 and k141_53_18) or (k141_53_17 and k141_53_19) or (k141_53_17 and k141_53_20) | -
Anthranilate phosphoribosyltransferase | Anthranilate + 5-Phospho-alpha-D-ribose 1-diphosphate => Diphosphate + N-(5-Phospho-D-ribosyl)anthranilate | cytosol | 2.4.2.18 | k141_53_17 or k141_53_18 or k141_53_19 | -
Phosphoribosylanthranilate isomerase (irreversible) | N-(5-Phospho-D-ribosyl)anthranilate => 1-(2-Carboxyphenylamino)-1-deoxy-D-ribulose 5-phosphate | cytosol | 5.3.1.24 | k141_51_37 or k141_53_20 or k141_53_21 | -
Indole-3-glycerol-phosphate synthase | 1-(2-Carboxyphenylamino)-1-deoxy-D-ribulose 5-phosphate + H+ => C'-(3-Indolyl)-glycerol 3-phosphate + CO2 + H2O | cytosol | 4.1.1.48 | k141_53_20 | -
Tryptophan synthase (indoleglycerol phosphate) | C'-(3-Indolyl)-glycerol 3-phosphate + L-Serine => Glyceraldehyde 3-phosphate + H2O + L-Tryptophan | cytosol | 4.2.1.20 | k141_53_16 or k141_53_22 or (k141_34_68 and k141_53_22) or (k141_53_16 and k141_53_22) or (k141_34_68 and k141_53_16 and k141_53_22) | -
Tryptophanase (L-tryptophan) | H2O + L-Tryptophan <=> Indole + Ammonium + Pyruvate | cytosol | 4.1.99.1 | k141_42_19 | -
Tryptophan synthase (indole) | Indole + L-Serine => H2O + L-Tryptophan | cytosol | 4.2.1.122, 4.2.1.20 | k141_34_68 or k141_53_16 or (k141_53_16 and k141_53_22) | -
Tryptophan synthase (indoleglycerol phosphate) | C'-(3-Indolyl)-glycerol 3-phosphate => Glyceraldehyde 3-phosphate + Indole | cytosol | 4.1.2.8, 4.2.1.20 | k141_53_16 or k141_53_22 or (k141_53_16 and k141_53_22) | -
Phenylalanine transaminase | 2-Oxoglutarate + L-Phenylalanine <=> L-Glutamate + Phenylpyruvate | cytosol | 2.6.1.1, 2.6.1.5, 2.6.1.57, 2.6.1.9 | k141_36_42 or k141_42_34 or k141_43_216 or k141_5_30 or k141_71_85 or (k141_35_113 and k141_53_3) | -
Tyrosine transaminase | 2-Oxoglutarate + L-Tyrosine <=> 3-(4-Hydroxyphenyl)pyruvate + L-Glutamate | cytosol | 2.6.1.1, 2.6.1.5, 2.6.1.57, 2.6.1.9 | k141_36_42 or k141_42_34 or k141_43_216 or k141_5_30 or k141_71_85 or (k141_35_113 and k141_53_3) | -
Tyrosine transaminase  irreversible | 3-(4-Hydroxyphenyl)pyruvate + L-Glutamate => 2-Oxoglutarate + L-Tyrosine | cytosol | 2.6.1.1, 2.6.1.5, 2.6.1.57, 2.6.1.9 | k141_36_42 or k141_43_216 | -
Chorismate mutase | Chorismate => Prephenate | cytosol | 5.4.99.5 | k141_65_18 or k141_65_19 or k141_65_21 | -
Prephenate dehydrogenase | NAD+ + Prephenate => 3-(4-Hydroxyphenyl)pyruvate + CO2 + NADH | cytosol | 1.3.1.12 | k141_65_18 | -
Prephenate dehydratase | H+ + Prephenate => CO2 + H2O + Phenylpyruvate | cytosol | 4.2.1.51, 4.2.1.91 | k141_65_21 | -

Genes: k141_53_17, k141_53_18, k141_53_19, k141_53_20, k141_65_18, k141_65_19, k141_65_21, k141_14_48, k141_45_124, k141_34_25, k141_54_282, k141_36_42, k141_42_34, k141_43_216, k141_5_30, k141_71_85, k141_35_113, k141_53_3, k141_51_37, k141_53_21, k141_45_130, k141_20_53, k141_35_127, k141_42_19, k141_53_16, k141_53_22, k141_34_68